A KEGG organism pathway
Organism: Elizabethkingia sp. M8 (Prokaryotes > Bacteria > Bacteroidota > Elizabethkingia)
Projected from a reference pathway through KEGG orthologs, so not all of it need apply to this organism.

## Reactions
Homogentisate => 4-Maleylacetoacetate. Homogentisate + Oxygen <=> 4-Maleylacetoacetate (R02519, EC 1.13.11.5). Catalysed by homogentisate 1,2-dioxygenase: JCR23_03145.
4-Fumarylacetoacetate => Fumarate + Acetoacetate. Acetoacetate + Fumarate <=> 4-Fumarylacetoacetate + H2O (R01364, EC 3.7.1.2). Catalysed by fumarylacetoacetase: fahA (JCR23_03165).

This pathway is Styrene degradation - Elizabethkingia sp. M8.
KEGG pathway eliz00643
Class: Metabolism > Xenobiotics biodegradation and metabolism
